AGORA2 Escherichia coli DEC14D: Purine catabolism
Organism: Escherichia coli DEC14D
17 reactions and 25 genes.

1. 5aizc decarboxylase (5AIZCDC), EC 4.1.1.21
   5-amino-1-(5-phospho-D-ribosyl)imidazole-4-carboxylate + proton → 5-amino-1-(5-phospho-D-ribosyl)imidazole + Carbon dioxide  (cytosol)
   Genes: (BE27_RS21140 and BE27_RS21135) or BE27_RS21140 or BE27_RS21135

2. 5-Hydroxyisourate amidohydrolase (5HISAH)
   5-Hydroxyisourate + Water ⇌ 5-Hydroxy-2-oxo-4-ureido-2,5-dihydro-1H-imidazole-5-carboxylate + proton  (cytosol)
   Genes: BE27_RS17695 or WP_000126567.1

3. Adenosine Deaminase (ADA), EC 3.5.4.4
   Adenosine + Water + proton → Inosine + Ammonium  (cytosol)
   Genes: WP_000567490.1 or BE27_RS15020

4. Purine-Nucleoside Phosphorylase (Inosine) (PUNP5), EC 2.4.2.1, 2.4.2.15
   Inosine + hydrogenphosphate ⇌ Hypoxanthine + alpha-D-Ribose 1-phosphate  (cytosol)
   Genes: BE27_RS00495 or BE27_RS10765 or (WP_000224879.1 or WP_000084573.1)

5. Purine-Nucleoside Phosphorylase (Deoxyinosine) (PUNP6), EC 2.4.2.1, 2.4.2.4
   Deoxyinosine + hydrogenphosphate ⇌ 2-Deoxy-D-ribose 1-phosphate + Hypoxanthine  (cytosol)
   Genes: BE27_RS00495 or BE27_RS10765 or (WP_000224879.1 or WP_000084573.1)

6. Purine-Nucleoside Phosphorylase (Deoxyadenosine) (PUNP2), EC 2.4.2.1
   2-deoxyadenosine + hydrogenphosphate ⇌ 2-Deoxy-D-ribose 1-phosphate + Adenine  (cytosol)
   Genes: BE27_RS00495 or BE27_RS10765 or (WP_000084573.1 or WP_000224879.1)

7. Purine-Nucleoside Phosphorylase (Deoxyguanosine) (PUNP4), EC 2.4.2.1, 2.4.2.4
   Deoxyguanosine + hydrogenphosphate ⇌ 2-Deoxy-D-ribose 1-phosphate + Guanine  (cytosol)
   Genes: BE27_RS00495 or BE27_RS10765 or (WP_000224879.1 or WP_000084573.1)

8. Guanine Deaminase (GUAD), EC 3.5.4.3
   Guanine + Water + proton → Ammonium + Xanthine  (cytosol)
   Genes: (BE27_RS08530 or WP_001295158.1) or (BE27_RS15020 or WP_000567490.1)

9. Xanthine phosphoribosyltransferase, reversible (XPPTr), EC 2.4.2.22, 2.4.2.8
   Diphosphate + Xanthosine 5-phosphate ⇌ 5-Phospho-alpha-D-ribose 1-diphosphate + Xanthine  (cytosol)
   Genes: BE27_RS23085 or BE27_RS22440 or WP_001291990.1

10. Xanthine:NAD+ Oxidoreductase (r0502), EC 1.17.1.4
   Water + Nicotinamide adenine dinucleotide + Xanthine → proton + Nicotinamide adenine dinucleotide - reduced + Urate  (cytosol)
   Genes: BE27_RS22325 or (BE27_RS08605 and BE27_RS08600 and BE27_RS08610)

11. Purine-Nucleoside Phosphorylase (Guanosine) (PUNP3), EC 2.4.2.1, 2.4.2.15
   Guanosine + hydrogenphosphate ⇌ Guanine + alpha-D-Ribose 1-phosphate  (cytosol)
   Genes: BE27_RS00495 or BE27_RS10765 or (WP_000084573.1 or WP_000224879.1)

12. Purine nucleoside:orthophosphate ribosyltransferase (PNSDOPRT)
   Nebularine + hydrogenphosphate ⇌ Purine + alpha-D-Ribose 1-phosphate  (cytosol)
   Genes: WP_000084573.1 or WP_000224879.1

13. adenosine hydrolase (ADNUC), EC 3.2.2.8
   Adenosine + Water → Adenine + D-ribose  (cytosol)
   Genes: BE27_RS00280 or BE27_RS12195

14. allantoinase (ALLTN), EC 3.5.2.5
   Allantoin + Water → allantoate + proton  (cytosol)
   Genes: BE27_RS21190

15. 5-Nucleotidase (IMP) (NTD11), EC 3.1.3.5, 3.1.3.99
   Water + IMP → Inosine + hydrogenphosphate  (cytosol)
   Genes: BE27_RS21320

16. ureidoglycolate dehydrogenase (URDGLYCD), EC 1.1.1.154
   Nicotinamide adenine dinucleotide + (-)-Ureidoglycolate → proton + Nicotinamide adenine dinucleotide - reduced + Oxalureate  (cytosol)
   Genes: (BE27_RS21165 or WP_000703879.1) or (WP_000703879.1 or BE27_RS21165)

17. (S)-urdglyc[c]:nad[c]P+ oxidoreductase (URDGLYCR), EC 1.1.1.154
   Nicotinamide adenine dinucleotide phosphate + (-)-Ureidoglycolate ⇌ proton + Nicotinamide adenine dinucleotide phosphate - reduced + Oxalureate  (cytosol)
   Genes: (BE27_RS21165 or WP_000703879.1) or (WP_000703879.1 or BE27_RS21165)